Synechocystis sp. PCC 6803 (krotlkpt/syn6803): Porphyrin and chlorophyll metabolism
Organism: Synechocystis sp. PCC 6803
17 reactions and 22 genes.
The model file names no subsystems; reactions are grouped by the subsystem or pathway that their identifiers have in BiGG, VMH, KEGG or MetaCyc, so a group may be only a fragment of its pathway.

- 4 Porphobilinogen + H2O => Hydroxymethylbilane + 4 NH3 in the cytosol. Hydroxymethylbilane synthase (EC 2.5.1.61), encoded by slr1887.
- Protoporphyrinogen IX + 3 Oxygen => Protoporphyrin + 3 H2O2 in the cytosol. Protoporphyrinogen oxidase (aerobic) (EC 1.3.3.4), encoded by sll1237 or slr1790.
- ATP + Protoporphyrin + Magnesium + H2O => ADP + Orthophosphate + Magnesium protoporphyrin + 3 H+ in the cytosol. Mg-protoporphyrin IX magnesium-lyase (EC 6.6.1.1), encoded by slr1030 and slr1055 and slr1777.
- S-Adenosyl-L-methionine + Magnesium protoporphyrin => S-Adenosyl-L-homocysteine + Magnesium protoporphyrin monomethyl ester in the cytosol. S-adenosyl-L-methionine magnesium-protoporphyrin-IX O-methyltransferase (EC 2.1.1.11), encoded by slr0525.
- Magnesium protoporphyrin monomethyl ester + NADPH + H+ + Oxygen => 13(1)-Hydroxy-magnesium-protoporphyrin IX 13-monomethyl ester + NADP+ + H2O in the cytosol. magnesium-protoporphyrin-IX 13-monomethyl ester,NADPH oxygen oxidoreductase (hydroxylating) (EC 1.14.13.81), encoded by slr0905 or (sll1214 and slr1780) or (sll1874 and slr1780).
- 13(1)-Hydroxy-magnesium-protoporphyrin IX 13-monomethyl ester + NADPH + H+ + Oxygen => 13(1)-Oxo-magnesium-protoporphyrin IX 13-monomethyl ester + NADP+ + 2 H2O in the cytosol. Magnesium-protoporphyrin-IX 13-monomethyl ester,NADPH oxygen oxidoreductase (hydroxylating) (EC 1.14.13.81), encoded by slr0905 or (sll1214 and slr1780) or (sll1874 and slr1780).
- 13(1)-Oxo-magnesium-protoporphyrin IX 13-monomethyl ester + NADPH + Oxygen => Divinylprotochlorophyllide + NADP+ + 2 H2O in the cytosol. Magnesium-protoporphyrin-IX 13-monomethyl ester NADPH oxygen oxidoreductase (hydroxylating) (EC 1.14.13.81), encoded by slr0905 or (sll1214 and slr1780) or (sll1874 and slr1780).
- Divinylprotochlorophyllide + NADPH + H+ => Protochlorophyllide + NADP+ in the cytosol. Divinyl protochlorophyllide a 8-vinyl-reductase (EC 1.3.1.75), encoded by slr1923.
- Protochlorophyllide + NADPH + H+ => Chlorophyllide + NADP+ in the cytosol. Protochlorophyllide oxidoreductase (EC 1.3.1.33), encoded by slr0506.
- Chlorophyllide + Phytyl diphosphate + H+ => Chlorophyll a + Diphosphate in the cytosol. Chlorophyll a synthase (EC 2.5.1.62), encoded by slr0056.
- Biliverdin + 4 Reduced ferredoxin + 6 H+ => (3Z)-Phycocyanobilin + 4 Oxidized ferredoxin in the cytosol. HE0005 (EC 1.3.7.5), encoded by slr0116.
- S-Adenosyl-L-methionine + Precorrin 2 => S-Adenosyl-L-homocysteine + Precorrin 3A + H+ in the cytosol. Precorrin-2 C20-methyltransferase (EC 2.1.1.130), encoded by slr1879.
- S-Adenosyl-L-methionine + Precorrin 3B => S-Adenosyl-L-homocysteine + Precorrin 4 + 2 H+ in the cytosol. Precorrin-3B C17-methyltransferase (EC 2.1.1.131), encoded by slr0969.
- S-Adenosyl-L-methionine + Precorrin 4 => S-Adenosyl-L-homocysteine + Precorrin 5 + H+ in the cytosol. Precorrin-4 C11-methyltransferase (EC 2.1.1.133), encoded by slr0239.
- Precorrin 6Y + NADP+ <=> Precorrin 6X + NADPH + 2 H+ in the cytosol. Precorrin-6A reductase (EC 1.3.1.54), encoded by slr0252.
- 2 S-Adenosyl-L-methionine + Precorrin 6Y => 2 S-Adenosyl-L-homocysteine + Precorrin 8X + CO2 + 3 H+ in the cytosol. Precorrin-6Y C5,15-methyltransferase (decarboxylating) (EC 2.1.1.132), encoded by sll0099 or slr1368.
- Cob(I)yrinate a,c diamide + ATP + H+ => Adenosyl cobyrinate a,c diamide + Triphosphate in the cytosol. Cob(I)yrinic acid a,c-diamide adenosyltransferase (EC 2.5.1.17), encoded by slr0260.

Genes: slr1887, sll1237, slr1790, slr1030, slr1055, slr1777, slr0525, slr0905, sll1214, slr1780, sll1874, slr1923, slr0506, slr0056, slr0116, slr1879, slr0969, slr0239, slr0252, sll0099, slr1368, slr0260